One subsystem of Lactobacillus plantarum DOMLa (Tjmoutinho/Lactobacillus), a genome-scale metabolic model of Lactiplantibacillus plantarum DOMLa: 17 reactions and 4 genes.
The model file names no subsystems; reactions are grouped by the subsystem or pathway that their identifiers have in BiGG, VMH, KEGG or MetaCyc, so a group may be only a fragment of its pathway.

1. L-Glutamate:tRNA(Glu) ligase (AMP-forming), EC 6.1.1.17, 6.1.1.24
   ATP + L-Glutamate + tRNA-Glu -> PPi + AMP + H+ + L-Glutamyl-tRNA-Glu  (cytosol)
   Genes: 1300221_._4_._peg_._570

2. precorrin-8X methylmutase, EC 5.4.1.2, 5.4.99.60
   2 H+ + Cobalt-precorrin 8 <-> Cobyrinate  (cytosol)
   Genes: 1300221_._4_._peg_._657

3. Precorrin 8X 11,12-methylmutase, EC 5.4.1.2, 5.4.99.61
   3 H+ + Precorrin 8 <-> Hydrogenobyrinate  (cytosol)
   Genes: 1300221_._4_._peg_._657

4. protoheme ferro-lyase (protoporphyrin-forming), EC 4.99.1.1
   Protoporphyrin + Fe2+ <-> Heme + 2 H+  (cytosol)
   Genes: 1300221_._4_._peg_._1139

5. Protoporphyrinogen-IX:oxygen oxidoreductase, EC 1.3.3.4
   6 H2O + 2 Protoporphyrin -> 3 O2 + 2 ProtoporphyrinogenIX  (cytosol)

6. Coproporphyrinogen:oxygen oxidoreductase(decarboxylating), EC 1.3.3.3
   2 H2O + 2 CO2 + ProtoporphyrinogenIX -> O2 + 2 H+ + CoproporphyrinogenIII  (cytosol)

7. Uroporphyrinogen-III carboxy-lyase, EC 4.1.1.37
   4 CO2 + CoproporphyrinogenIII -> 4 H+ + UroporphyrinogenIII  (cytosol)

8. S-Adenosyl-L-methionine:uroporphyrin-III C-methyltransferase, EC 2.1.1.107
   2 S-Adenosyl-L-methionine + UroporphyrinogenIII -> 2 S-Adenosyl-homocysteine + H+ + Precorrin 2  (cytosol)

9. S-Adenosyl-L-methionine:uroporphyrin-III C-methyltransferase, EC 1.3.1.76
   NAD + Precorrin 2 -> NADH + 2 H+ + Sirohydrochlorin  (cytosol)

10. S-Adenosyl-L-methionine:uroporphyrin-III C-methyltransferase, EC 4.99.1.4
   Sirohydrochlorin + Fe2+ -> 2 H+ + Siroheme  (cytosol)

11. Nicotinate-nucleotide:dimethylbenzimidazole phospho-D-ribosyltransferase, EC 2.4.2.21
   Nicotinate ribonucleotide + Dimethylbenzimidazole -> H+ + Niacin + alpha-Ribazole 5'-phosphate  (cytosol)

12. alpha-ribazole 5-phosphate phosphatase, EC 3.1.3.73
   H2O + alpha-Ribazole 5'-phosphate -> Phosphate + alpha-Ribazole  (cytosol)

13. Adenosylcobalamin 5'-phosphate synthase, EC 2.7.8.26
   alpha-Ribazole + Adenosylcobinamide-GDP -> H+ + GMP + Calomide  (cytosol)

14. ATP:cobinamide Cobeta-adenosyltransferase, EC 2.5.1.17
   ATP + H+ + Cobinamide -> Triphosphate + Adenosyl cobinamide  (cytosol)

15. Adenosyl cobinamide kinase, EC 2.7.1.156
   ATP + Adenosyl cobinamide <-> ADP + H+ + Adenosyl cobinamide phosphate  (cytosol)
   Genes: 1300221_._4_._peg_._2974

16. rxn04413, EC 2.7.1.156
   GTP + Adenosyl cobinamide <-> GDP + H+ + Adenosyl cobinamide phosphate  (cytosol)
   Genes: 1300221_._4_._peg_._2974

17. Adenosyl cobinamide phosphate guanyltransferase, EC 2.7.7.62
   GTP + Adenosyl cobinamide phosphate -> PPi + H+ + Adenosylcobinamide-GDP  (cytosol)

Genes: 1300221_._4_._peg_._570, 1300221_._4_._peg_._2974, 1300221_._4_._peg_._657, 1300221_._4_._peg_._1139

Subsystem: Porphyrin and chlorophyll metabolism